Butirosin and neomycin biosynthesis in Treponema succinifaciens (strain ATCC 33096 / DSM 2489 / 6091)
Subsystem of Path2Models BMID000000141565, a genome-scale metabolic model of Treponema succinifaciens (strain ATCC 33096 / DSM 2489 / 6091). It holds 2 reactions and 2 genes.
The model assigns no subsystems; reactions are grouped by the KEGG pathway of their KEGG reaction, so a group may be only a fragment of its pathway. Arrows are two-way because the pipeline did not curate directions.

1. ATP:D-glucose 6-phosphotransferase, EC 2.7.1.1, 2.7.1.2
   H(+) + beta-D-glucose 6-phosphate(2-) + ADP <-> ATP + D-glucopyranose  (intracellular)
   Genes: TRESU_RS07970 [Tresu_1557]
   KEGG R00299

2. FMNH2:NADP+ oxidoreductase, EC 1.5.1.-, 1.5.1.29, 1.5.1.38, 1.5.1.39
   2 H(+) + flavin mononucleotide + NADPH <-> FMNH2 + NADP(+)  (intracellular)
   Genes: MetaCyc_GHSS_2600_MONOMER
   KEGG R05706

Genes: TRESU_RS07970, MetaCyc_GHSS_2600_MONOMER